Flagellar assembly - Paenibacillus sp. FA6
KEGG pathway pafa02040
Organism: Paenibacillus sp. FA6 (Prokaryotes > Bacteria > Bacilli > Paenibacillus)
Genes are placed on KEGG's reference pathway by orthology. The organism may not use every step.
Only part of this genome's gene assignments is listed here.
Class: Cellular Processes > Cell motility

## Genes
  fliI (ACP8HI_05575): flagellum-specific ATP synthase [K02412; EC 7.4.2.8]
  fliM (ACP8HI_05620): flagellar motor switch protein FliM [K02416]
  rpoD (ACP8HI_14075): RNA polymerase primary sigma factor [K03086]
